yeast801 (daiki-ida/FastKnock): Porphyrin and chlorophyll metabolism
Organism: Saccharomyces cerevisiae S288C
14 reactions and 13 genes.

reaction | equation | compartment | EC | gene rule | PMID
r_0081: 5-aminolevulinate synthase | H+ + L-glycine + succinyl-CoA -> 5-aminolevulinate + carbon dioxide + coenzyme A | mitochondrion | 2.3.1.37 | HEM1 | -
r_0479: glutamyl-tRNA synthetase | ATP + L-glutamate + tRNA(Glu) -> AMP + diphosphate + Glu-tRNA(Glu) | cytoplasm | 6.1.1.17 | GUS1 | -
r_0480: glutamyl-tRNA synthetase | ATP + L-glutamate + tRNA(Glu) -> AMP + diphosphate + Glu-tRNA(Glu) | mitochondrion | 6.1.1.17 | MSE1 | 7607232
r_0935: porphobilinogen synthase | 2 5-aminolevulinate -> H+ + 2 H2O + porphobilinogen | cytoplasm | 4.2.1.24 | HEM2 | -
r_0557: hydroxymethylbilane synthase | H2O + 4 porphobilinogen -> 4 ammonium + preuroporphyrinogen | cytoplasm | 2.5.1.61 | HEM3 | -
r_1083: uroporphyrinogen-III synthase | preuroporphyrinogen -> H2O + uroporphyrinogen III | cytoplasm | 4.2.1.75 | HEM4 | -
r_1081: uroporphyrinogen decarboxylase (uroporphyrinogen III) | 4 H+ + uroporphyrinogen III -> 4 carbon dioxide + coproporphyrinogen III | cytoplasm | 4.1.1.37 | HEM12 | -
r_0304: coproporphyrinogen oxidase (O2 required) | coproporphyrinogen III + 2 H+ + oxygen -> 2 carbon dioxide + 2 H2O + protoporphyrinogen | cytoplasm | 1.3.3.3 | HEM13 | -
r_1082: uroporphyrinogen methyltransferase | 2 S-adenosyl-L-methionine + uroporphyrinogen III -> H+ + precorrin-2 + 2 S-adenosyl-L-homocysteine | cytoplasm | 2.1.1.107 | MET1 | -
r_0998: sirohydrochlorin dehydrogenase | NAD + precorrin-2 -> H+ + NADH + sirohydrochlorin | cytoplasm | 1.3.1.76, 4.99.1.4 | MET8 | 11980703
r_0999: sirohydrochlorin ferrochetalase | iron(2+) + sirohydrochlorin -> 3 H+ + siroheme | cytoplasm | 1.3.1.76, 4.99.1.4 | MET8 | 11980703
r_0942: protoporphyrinogen oxidase | 3 oxygen + 2 protoporphyrinogen -> 6 H2O + 2 protoporphyrin | mitochondrion | 1.3.3.4 | HEM14 | -
r_0436: ferrochelatase | iron(2+) + protoporphyrin -> ferroheme b + 2 H+ | mitochondrion | 4.99.1.1 | HEM15 | -
r_0531: Heme O synthase | farnesyl diphosphate + ferroheme b + H2O -> diphosphate + heme o | mitochondrion | 2.5.1.- | COX10 | 11788607